EMBL GEMs Streptococcus dysgalactiae subsp equisimilis AC 2713: Aromatic Compound degradation
Organism: Streptococcus dysgalactiae subsp equisimilis AC 2713
5 reactions and 1 gene.
The model file names no subsystems; reactions are grouped by the subsystem or pathway that their identifiers have in BiGG, VMH, KEGG or MetaCyc, so a group may be only a fragment of its pathway.

1. Benzoylsuccinyl-CoA thiolase
   CoA + 4 H+ + O-Succinylbenzoyl-CoA <-> Succinyl-CoA + Benzoyl-CoA  (cytosol)

2. Benzaldehyde dehydrogenase, EC 1.2.1.29
   H2O + NAD+ + Benzaldehyde -> 2 H+ + NADH + Benzoate  (cytosol)
   Genes: WP_003061481.1

3. VNDH 2, EC 1.2.1.64
   H2O + NAD+ + 4-Hydroxybenzaldehyde -> 4-Hydroxybenzoate + 2 H+ + NADH  (cytosol)
   Genes: WP_003061481.1

4. 4-hydroxybenzoate--coenzyme A ligase, EC 6.2.1.27
   4-Hydroxybenzoate + ATP + CoA -> AMP + Diphosphate + 4 hydroxybenoyl CoA  (cytosol)

5. 4-hydroxybenzoylCoA reducatse
   6 H+ + 4 hydroxybenoyl CoA + Ferredoxin (reduced form 4:2) -> H2O + Benzoyl-CoA + Ferredoxin (oxidized form 4:2)  (cytosol)